Bile acid metabolism in Helicobacter pylori UM037
Subsystem of AGORA2 Helicobacter pylori UM037, a genome-scale metabolic model of Helicobacter pylori UM037, version 2.01. It holds 3 reactions and 1 gene.
Reactions are grouped by the subsystem they have in other AGORA2 strains.

reaction | equation | compartment | EC | gene rule | PMID
DHOCEHL: 7alpha,12alpha-dihydroxy-3-oxochol-4-enoate hydro-lyase | 7alpha,12alpha-Dihydroxy-3-oxochol-4-enoate ⇌ H2O + 12alpha-Hydroxy-3-oxochola-4,6-dienoate | cytoplasm | - | WP_015644672.1 | -
GDCABSHepp: Glycodeoxycholate hydrolysis by bile salt hydrolase (EC 3.5.1.24), periplasmatic | Glycodeoxycholic Acid + H2O → deoxycholic acid + Glycine + H+ | periplasm | - | - | -
TDCABSHepp: Taurodeoxycholate hydrolysis by bile salt hydrolase (EC 3.5.1.24), periplasmatic | H2O + Taurodeoxycholic acid → deoxycholic acid + Taurine | periplasm | - | - | -